Pathway: Degradation of flavonoids - Mycobacterium marinum E11
KEGG pathway mmae00946
Organism: Mycobacterium marinum E11 (Prokaryotes > Bacteria > Actinomycetota > Mycobacterium)
Genes are placed on KEGG's reference pathway by orthology. The organism may not use every step.
Only part of this genome's gene assignments is listed here.
Class: Metabolism > Biosynthesis of other secondary metabolites

[Reactions]
* Daidzin => Daidzein. Daidzin + H2O <=> Daidzein + beta-D-Glucose (R13051, EC 3.2.1.21). Catalysed by beta-glucosidase: bglS (MMARE11_03930).
* Genistin => Genistein. Genistin + H2O <=> Genistein + beta-D-Glucose (R13052, EC 3.2.1.21). Catalysed by beta-glucosidase: bglS.
* Isoquercitrin => Quercetin. Isoquercitrin + H2O <=> Quercetin + beta-D-Glucose (R13065, EC 3.2.1.21). Catalysed by beta-glucosidase: bglS.
* Naringenin 7-O-beta-D-glucoside => Naringenin. Naringenin 7-O-beta-D-glucoside + H2O <=> Naringenin + beta-D-Glucose (R13081, EC 3.2.1.21). Catalysed by beta-glucosidase: bglS.
